Benzoate degradation in Liquorilactobacillus ghanensis DSM 18630
Subsystem of Lactobacillus ghanensis DSM 18630 (Tjmoutinho/Lactobacillus), a genome-scale metabolic model of Liquorilactobacillus ghanensis DSM 18630. It holds 3 reactions and 2 genes.
The model file names no subsystems; reactions are grouped by the subsystem or pathway that their identifiers have in BiGG, VMH, KEGG or MetaCyc, so a group may be only a fragment of its pathway.

reaction | equation | compartment | EC | gene rule | PMID
(S)-3-Hydroxybutanoyl-CoA:NADP+ oxidoreductase | NADP + (S)-3-Hydroxybutyryl-CoA <-> NADPH + H+ + Acetoacetyl-CoA | cytosol | 1.1.1.157 | 1423750_._3_._peg_._1048 or 1423750_._3_._peg_._1048 | -
4-Carboxymuconolactone carboxy-lyase | H+ + 4-Carboxymuconolactone -> CO2 + 3-oxoadipate-enol-lactone | cytosol | 4.1.1.44 | 1423750_._3_._peg_._1597 | -
4-hydroxybenzoate,NADH:oxygen oxidoreductase (1-hydroxylating, decarboxylating) | H2O + NAD + CO2 + Quinol -> NADH + O2 + 2 H+ + 4-Hydroxybenzoate | cytosol | 1.14.13.64 | - | -